Development C. militaris GSMM  (PanyawarinSoommat/Development-Cordyceps-militaris): Inositol phosphate metabolism
Organism: an organism or community that the file does not name
18 reactions and 32 genes.

1. 1D-myo-inositol-3-phosphate lyase (isomerizing)
   alpha-d-glucose 6-phosphate → 1d-myo-inositol 3-phosphate  (cytosol)
   Genes: CCM_08408
   Note: Inositol phosphate metabolism

2. 1D-myo-inositol 3-phosphate phosphohydrolase
   h2o + 1d-myo-inositol 3-phosphate → myo-inositol + phosphate  (cytosol)
   Genes: CCM_02973 or CCM_03264 or CCM_04056 or CCM_02973 or CCM_03351 or CCM_07890
   Note: Inositol phosphate metabolism

3. myo-Inositol:oxygen oxidoreductase
   myo-inositol + o2 → d-glucuronate + h2o  (cytosol)
   Genes: CCM_00628
   Note: Inositol phosphate metabolism

4. myo-inositol 2-dehydrogenase
   myo-inositol + nad(+) → 2-inosose + nadh  (cytosol)
   Genes: CCM_03114
   Note: Inositol phosphate metabolism

5. phosphatidylinositol 4-kinase
   atp + 1-phosphatidyl-1d-myo-inositols → adp + 1-phosphatidyl-1d-myo-inositol 4-phosphate  (cytosol)
   Genes: CCM_02448 or CCM_06818 or CCM_07525
   Note: Inositol phosphate metabolism

6. ATP:1-phosphatidyl-1D-myo-inositol-4-phosphate 5-phosphotransferase
   atp + 1-phosphatidyl-1d-myo-inositol 4-phosphate → adp + 1-phosphatidyl-d-myo-inositol 4,5-bisphosphate  (cytosol)
   Genes: CCM_01361
   Note: Inositol phosphate metabolism

7. 1-Phosphatidyl-1D-myo-inositol-4,5-bisphosphate inositoltrisphosphohydrolase
   h2o + 1-phosphatidyl-d-myo-inositol 4,5-bisphosphate → 1,2-diacyl-sn-glycerol + d-myo-inositol 1,4,5-trisphosphate  (cytosol)
   Genes: CCM_07897
   Note: Inositol phosphate metabolism

8. Phosphatidyl-myo-inositol-4,5-bisphosphate 4-phosphohydrolase
   h2o + 1-phosphatidyl-d-myo-inositol 4,5-bisphosphate → phosphate + 1-phosphatidyl-1d-myo-inositol 4-phosphate  (cytosol)
   Genes: CCM_09079 or CCM_06956
   Note: Inositol phosphate metabolism

9. ATP:1-phosphatidyl-1D-myo-inositol 3-phosphotransferase
   atp + 1-phosphatidyl-1d-myo-inositols → adp + 1-phosphatidyl-1d-myo-inositol 3-phosphate  (cytosol)
   Genes: CCM_03362 or CCM_04900
   Note: Inositol phosphate metabolism

10. ATP:1-phosphatidyl-1D-myo-inositol-3-phosphate 5-phosphotransferase
   atp + 1-phosphatidyl-1d-myo-inositol 3-phosphate → adp + 1-phosphatidyl-1d-myo-inositol 3,5-bisphosphate  (cytosol)
   Genes: CCM_07600
   Note: Inositol phosphate metabolism

11. Phytase
   myo-inositol hexakisphosphate → myo-inositol + 6 phosphate  (cytosol)
   Genes: CCM_02971 or CCM_05065 or CCM_05625 or CCM_06255
   Note: Inositol phosphate metabolism

12. Phosphoinositide phosphatase
   h2o + 1-phosphatidyl-1d-myo-inositol 4,5-bisphosphates → phosphate + 1-phosphatidyl-1d-myo-inositol 4-phosphate  (cytosol)
   Genes: CCM_04116
   Note: Inositol phosphate metabolism

13. Inositol polyphosphate phosphatase
   h2o + 1d-myo-inositol 1,4,5-trisphosphate → 1d-myo-inositol 1,4-bisphosphate + phosphate  (cytosol)
   Genes: CCM_07890
   Note: Inositol phosphate metabolism

14. 1-Phosphatidyl-D-myo-inositol inositolphosphohydrolase
   h2o + 1-phosphatidyl-1d-myo-inositols → 1,2-diacyl-sn-glycerol + 1d-myo-inositol 1-phosphate  (cytosol)
   Genes: CCM_04826 or CCM_08292 or CCM_08305 or CCM_08323 or CCM_02309 or CCM_09301 or CCM_07897
   Note: Inositol phosphate metabolism

15. 1D-myo-inositol 1-phosphate phosphohydrolase
   h2o + 1d-myo-inositol 1-phosphate → myo-inositol + phosphate  (cytosol)
   Genes: CCM_02973 or CCM_03351 or CCM_07890
   Note: Inositol phosphate metabolism

16. ATP:1D-myo-inositol-1,3,4,6-tetrakisphosphate 5-phosphotransferase
   atp + 1d-myo-inositol 1,3,4,6-tetrakisphosphate → adp + 1d-myo-inositol 1,3,4,5,6-pentakisphosphate  (cytosol)
   Genes: CCM_08832
   Note: Inositol phosphate metabolism

17. ATP:1D-myo-inositol 1,3,4,5,6-pentakisphosphate 2-phosphotransferase
   adp + phytic acid → atp + 1d-myo-inositol 1,3,4,5,6-pentakisphosphate  (cytosol)
   Genes: CCM_01434
   Note: Inositol phosphate metabolism

18. ATP:1D-myo-inositol-hexakisphosphate 5-phosphotransferase
   atp + phytic acid → adp + 5-pp-insp5  (cytosol)
   Genes: CCM_09107
   Note: Inositol phosphate metabolism

Genes: CCM_08408, CCM_02973, CCM_03264, CCM_04056, CCM_03351, CCM_07890, CCM_00628, CCM_03114, CCM_02448, CCM_06818, CCM_07525, CCM_01361, CCM_03362, CCM_04900, CCM_02971, CCM_05065, CCM_05625, CCM_06255, CCM_04116, CCM_04826, CCM_08292, CCM_08305, CCM_08323, CCM_02309, CCM_09301, CCM_07897, CCM_08832, CCM_09079, CCM_06956, CCM_01434, CCM_07600, CCM_09107